3B05 (sirno/niche_expansion_data): Glycerophospholipid metabolism
Organism: an organism or community that the file does not name
144 reactions and 16 genes.
The model file names no subsystems; reactions are grouped by the subsystem or pathway that their identifiers have in BiGG, VMH, KEGG or MetaCyc, so a group may be only a fragment of its pathway.

reaction | equation | compartment | EC | gene rule | PMID
2AGPEAT140: 2-acyl-glycerophospho-ethanolamine acyltransferase (n-C14:0) | 2-Acyl-sn-glycero-3-phosphoethanolamine (n-C14:0) + ATP + Tetradecanoate (n-C14:0) => AMP + Phosphatidylethanolamine (ditetradecanoyl, n-C14:0) + Diphosphate | cytosol | - | SEED_fig_75687_3_peg_3289 | -
2AGPEAT160: 2-acyl-glycerophospho-ethanolamine acyltransferase (n-C16:0) | 2-Acyl-sn-glycero-3-phosphoethanolamine (n-C16:0) + ATP + Hexadecanoate (n-C16:0) => AMP + Phosphatidylethanolamine (dihexadecanoyl, n-C16:0) + Diphosphate | cytosol | 2.3.1.40 | SEED_fig_75687_3_peg_3289 | -
2AGPEAT161: 2-acyl-glycerophospho-ethanolamine acyltransferase (n-C16:1) | 2-Acyl-sn-glycero-3-phosphoethanolamine (n-C16:1) + ATP + Hexadecenoate (n-C16:1) => AMP + Phosphatidylethanolamine (dihexadec-9enoyl, n-C16:1) + Diphosphate | cytosol | - | SEED_fig_75687_3_peg_3289 | -
2AGPEAT180: 2-acyl-glycerophospho-ethanolamine acyltransferase (n-C18:0) | 2-Acyl-sn-glycero-3-phosphoethanolamine (n-C18:0) + ATP + Octadecanoate (n-C18:0) => AMP + Phosphatidylethanolamine (dioctadecanoyl, n-C18:0) + Diphosphate | cytosol | 2.3.1.40 | SEED_fig_75687_3_peg_3289 | -
2AGPEAT181: 2-acyl-glycerophospho-ethanolamine acyltransferase (n-C18:1) | 2-Acyl-sn-glycero-3-phosphoethanolamine (n-C18:1) + ATP + Octadecenoate (n-C18:1) => AMP + Phosphatidylethanolamine (dioctadec-11-enoyl, n-C18:1) + Diphosphate | cytosol | - | SEED_fig_75687_3_peg_3289 | -
2AGPGAT140: 2-acyl-glycerophospho-glycerol acyltransferase (n-C14:0) | 2-Acyl-sn-glycero-3-phosphoglycerol (n-C14:0) + ATP + Tetradecanoate (n-C14:0) => AMP + Phosphatidylglycerol (ditetradecanoyl, n-C14:0) + Diphosphate | cytosol | - | SEED_fig_75687_3_peg_3289 | -
2AGPGAT160: 2-acyl-glycerophospho-glycerol acyltransferase (n-C16:0) | 2-Acyl-sn-glycero-3-phosphoglycerol (n-C16:0) + ATP + Hexadecanoate (n-C16:0) => AMP + Phosphatidylglycerol (dihexadecanoyl, n-C16:0) + Diphosphate | cytosol | - | SEED_fig_75687_3_peg_3289 | -
2AGPGAT161: 2-acyl-glycerophospho-glycerol acyltransferase (n-C16:1) | 2-Acyl-sn-glycero-3-phosphoglycerol (n-C16:1) + ATP + Hexadecenoate (n-C16:1) => AMP + Phosphatidylglycerol (dihexadec-9-enoyl, n-C16:1) + Diphosphate | cytosol | - | SEED_fig_75687_3_peg_3289 | -
2AGPGAT180: 2-acyl-glycerophospho-glycerol acyltransferase (n-C18:0) | 2-Acyl-sn-glycero-3-phosphoglycerol (n-C18:0) + ATP + Octadecanoate (n-C18:0) => AMP + Phosphatidylglycerol (dioctadecanoyl, n-C18:0) + Diphosphate | cytosol | - | SEED_fig_75687_3_peg_3289 | -
2AGPGAT181: 2-acyl-glycerophospho-glycerol acyltransferase (n-C18:1) | 2-Acyl-sn-glycero-3-phosphoglycerol (n-C18:1) + ATP + Octadecenoate (n-C18:1) => AMP + Phosphatidylglycerol (dioctadec-11-enoyl, n-C18:1) + Diphosphate | cytosol | - | SEED_fig_75687_3_peg_3289 | -
ACPPAT120: Acyl-(acyl carrier protein):phosphate acyltransferase (C12:0) | Dodecanoyl-ACP (n-C12:0ACP) + H+ + Phosphate => Acyl carrier protein + Dodecanoly-phosphate (n-C12:0) | cytosol | - | SEED_fig_75687_3_peg_1364 or (SEED_fig_75687_3_peg_1361 and SEED_fig_75687_3_peg_1364) | -
APH120: Acylphosphatase (C12:0) | Dodecanoly-phosphate (n-C12:0) + H2O => Dodecanoate (n-C12:0) + 2 H+ + Phosphate | cytosol | - | - | -
2AGPEAT120: 2-acyl-glycerophospho-ethanolamine acyltransferase (n-C12:0) | 2-Acyl-sn-glycero-3-phosphoethanolamine (n-C12:0) + ATP + Dodecanoate (n-C12:0) => AMP + Phosphatidylethanolamine (didodecanoyl, n-C12:0) + Diphosphate | cytosol | - | SEED_fig_75687_3_peg_3289 | -
2AGPGAT120: 2-acyl-glycerophospho-glycerol acyltransferase (n-C12:0) | 2-Acyl-sn-glycero-3-phosphoglycerol (n-C12:0) + ATP + Dodecanoate (n-C12:0) => AMP + Phosphatidylglycerol (didodecanoyl, n-C12:0) + Diphosphate | cytosol | - | SEED_fig_75687_3_peg_3289 | -
ACPPAT140: Acyl-(acyl carrier protein):phosphate acyltransferase (C14:0) | H+ + Myristoyl-ACP (n-C14:0ACP) + Phosphate => Acyl carrier protein + Tetradecanoyl-phosphate (n-C14:0) | cytosol | - | SEED_fig_75687_3_peg_1364 or (SEED_fig_75687_3_peg_1361 and SEED_fig_75687_3_peg_1364) | -
APG3PAT140: Acyl-phosphate:glycerol-3-phosphate acyltransferase (C14:0) | Glycerol 3-phosphate + Tetradecanoyl-phosphate (n-C14:0) => 1-tetradecanoyl-sn-glycerol 3-phosphate + H+ + Phosphate | cytosol | - | - | -
AGPAT140: 1-tetradecanoyl-sn-glycerol 3-phosphate O-acyltransferase (n-C14:0) | 1-tetradecanoyl-sn-glycerol 3-phosphate + Myristoyl-ACP (n-C14:0ACP) => Acyl carrier protein + 1,2-ditetradecanoyl-sn-glycerol 3-phosphate | cytosol | 2.3.1.51 | SEED_fig_75687_3_peg_1032 | -
DASYN140: CDP-diacylglycerol synthetase (n-C14:0) | CTP + H+ + 1,2-ditetradecanoyl-sn-glycerol 3-phosphate => CDP-1,2-ditetradecanoylglycerol + Diphosphate | cytosol | 2.7.7.41 | SEED_fig_75687_3_peg_2803 | -
PGSA140: Phosphatidylglycerol synthase (n-C14:0) | CDP-1,2-ditetradecanoylglycerol + Glycerol 3-phosphate => CMP + H+ + Phosphatidylglycerophosphate (ditetradecanoyl, n-C14:0) | cytosol | - | SEED_fig_75687_3_peg_1335 | -
PGPP140: Phosphatidylglycerol phosphate phosphatase (n-C14:0) | H2O + Phosphatidylglycerophosphate (ditetradecanoyl, n-C14:0) => Phosphatidylglycerol (ditetradecanoyl, n-C14:0) + Phosphate | cytosol | - | SEED_fig_75687_3_peg_2918 | -
PAPA140: Phosphatidate phosphatase (n-C14:0) | H2O + 1,2-ditetradecanoyl-sn-glycerol 3-phosphate => 1,2-Diacyl-sn-glycerol (ditetradecanoyl, n-C14:0) + Phosphate | cytosol | - | - | -
DAGK140: Diacylglycerol kinase (n-C14:0) | 1,2-Diacyl-sn-glycerol (ditetradecanoyl, n-C14:0) + ATP => ADP + H+ + 1,2-ditetradecanoyl-sn-glycerol 3-phosphate | cytosol | - | SEED_fig_75687_3_peg_1561 | -
ACPPAT141: Acyl-(acyl carrier protein):phosphate acyltransferase (C14:1) | H+ + Phosphate + Cis-tetradec-7-enoyl-[acyl-carrier protein] (n-C14:1) => Acyl carrier protein + Tetradecanoyl-phosphate (n-C14:1) | cytosol | - | SEED_fig_75687_3_peg_1364 or (SEED_fig_75687_3_peg_1361 and SEED_fig_75687_3_peg_1364) | -
APH141: Acylphosphatase (C14:1) | H2O + Tetradecanoyl-phosphate (n-C14:1) => 2 H+ + Phosphate + Tetradecenoate (n-C14:1) | cytosol | - | - | -
2AGPEAT141: 2-acyl-glycerophospho-ethanolamine acyltransferase (n-C14:1) | 2-Acyl-sn-glycero-3-phosphoethanolamine (n-C14:1) + ATP + Tetradecenoate (n-C14:1) => AMP + Phosphatidylethanolamine (ditetradec-7-enoyl, n-C14:1) + Diphosphate | cytosol | - | SEED_fig_75687_3_peg_3289 | -
2AGPGAT141: 2-acyl-glycerophospho-glycerol acyltransferase (n-C14:1) | 2-Acyl-sn-glycero-3-phosphoglycerol (n-C14:1) + ATP + Tetradecenoate (n-C14:1) => AMP + Phosphatidylglycerol (ditetradec-7-enoyl, n-C14:1) + Diphosphate | cytosol | - | SEED_fig_75687_3_peg_3289 | -
ACPPAT160: Acyl-(acyl carrier protein):phosphate acyltransferase (C16:0) | H+ + Palmitoyl-ACP (n-C16:0ACP) + Phosphate => Acyl carrier protein + Hexadecanoyl-phosphate (n-C16:0) | cytosol | - | SEED_fig_75687_3_peg_1364 or (SEED_fig_75687_3_peg_1361 and SEED_fig_75687_3_peg_1364) | -
APG3PAT160: Acyl-phosphate:glycerol-3-phosphate acyltransferase (C16:0) | Glycerol 3-phosphate + Hexadecanoyl-phosphate (n-C16:0) => 1-hexadecanoyl-sn-glycerol 3-phosphate + H+ + Phosphate | cytosol | - | - | -
AGPAT160: 1-hexadecanoyl-sn-glycerol 3-phosphate O-acyltransferase (n-C16:0) | 1-hexadecanoyl-sn-glycerol 3-phosphate + Palmitoyl-ACP (n-C16:0ACP) => Acyl carrier protein + 1,2-dihexadecanoyl-sn-glycerol 3-phosphate | cytosol | 2.3.1.51 | SEED_fig_75687_3_peg_1032 | -
DASYN160: CDP-diacylglycerol synthetase (n-C16:0) | CTP + H+ + 1,2-dihexadecanoyl-sn-glycerol 3-phosphate => CDP-1,2-dihexadecanoylglycerol + Diphosphate | cytosol | 2.7.7.41 | SEED_fig_75687_3_peg_2803 | -
CDPPT160 | CDP-1,2-dihexadecanoylglycerol + Myo-Inositol => CMP + H+ + Phosphatidyl 1D myo inositol | cytosol | - | - | -
PGSA160: Phosphatidylglycerol synthase (n-C16:0) | CDP-1,2-dihexadecanoylglycerol + Glycerol 3-phosphate => CMP + H+ + Phosphatidylglycerophosphate (dihexadecanoyl, n-C16:0) | cytosol | 2.7.8.5 | SEED_fig_75687_3_peg_1335 | -
PGPP160: Phosphatidylglycerol phosphate phosphatase (n-C16:0) | H2O + Phosphatidylglycerophosphate (dihexadecanoyl, n-C16:0) => Phosphatidylglycerol (dihexadecanoyl, n-C16:0) + Phosphate | cytosol | 3.1.3.27 | SEED_fig_75687_3_peg_2918 | -
PSSA160: Phosphatidylserine syntase (n-C16:0) | CDP-1,2-dihexadecanoylglycerol + L-Serine => CMP + H+ + Phosphatidylserine (dihexadecanoyl, n-C16:0) | cytosol | 2.7.8.8 | SEED_fig_75687_3_peg_982 | -
PSD160: Phosphatidylserine decarboxylase (n-C16:0) | H+ + Phosphatidylserine (dihexadecanoyl, n-C16:0) => CO2 + Phosphatidylethanolamine (dihexadecanoyl, n-C16:0) | cytosol | 4.1.1.65 | SEED_fig_75687_3_peg_1785 | -
ACPPAT161: Acyl-(acyl carrier protein):phosphate acyltransferase (C16:1) | H+ + Cis-hexadec-9-enoyl-[acyl-carrier protein] (n-C16:1) + Phosphate => Acyl carrier protein + Hexadecanoyl-phosphate (n-C16:1) | cytosol | - | SEED_fig_75687_3_peg_1364 or (SEED_fig_75687_3_peg_1361 and SEED_fig_75687_3_peg_1364) | -
APG3PAT161: Acyl-phosphate:glycerol-3-phosphate acyltransferase (C16:1) | Glycerol 3-phosphate + Hexadecanoyl-phosphate (n-C16:1) => 1-hexadec-9-enoyl-sn-glycerol 3-phosphate + H+ + Phosphate | cytosol | - | - | -
AGPAT161: 1-hexadec-7-enoyl-sn-glycerol 3-phosphate O-acyltransferase (n-C16:1) | 1-hexadec-9-enoyl-sn-glycerol 3-phosphate + Cis-hexadec-9-enoyl-[acyl-carrier protein] (n-C16:1) => Acyl carrier protein + 1,2-dihexadec-9-enoyl-sn-glycerol 3-phosphate | cytosol | 2.3.1.51 | SEED_fig_75687_3_peg_1032 | -
DASYN161: CDP-diacylglycerol synthetase (n-C16:1) | CTP + H+ + 1,2-dihexadec-9-enoyl-sn-glycerol 3-phosphate => CDP-1,2-dihexadec-9-enoylglycerol + Diphosphate | cytosol | 2.7.7.41 | SEED_fig_75687_3_peg_2803 | -
PGSA161: Phosphatidylglycerol synthase (n-C16:1) | CDP-1,2-dihexadec-9-enoylglycerol + Glycerol 3-phosphate => CMP + H+ + Phosphatidylglycerophosphate (dihexadec-9-enoyl, n-C16:1) | cytosol | 2.7.8.5 | SEED_fig_75687_3_peg_1335 | -
PGPP161: Phosphatidylglycerol phosphate phosphatase (n-C16:1) | H2O + Phosphatidylglycerophosphate (dihexadec-9-enoyl, n-C16:1) => Phosphatidylglycerol (dihexadec-9-enoyl, n-C16:1) + Phosphate | cytosol | 3.1.3.27 | SEED_fig_75687_3_peg_2918 | -
PSSA161: Phosphatidylserine syntase (n-C16:1) | CDP-1,2-dihexadec-9-enoylglycerol + L-Serine => CMP + H+ + Phosphatidylserine (dihexadec-9-enoyl, n-C16:1) | cytosol | 2.7.8.8 | SEED_fig_75687_3_peg_982 | -
PSD161: Phosphatidylserine decarboxylase (n-C16:1) | H+ + Phosphatidylserine (dihexadec-9-enoyl, n-C16:1) => CO2 + Phosphatidylethanolamine (dihexadec-9enoyl, n-C16:1) | cytosol | 4.1.1.65 | SEED_fig_75687_3_peg_1785 | -
ACPPAT180: Acyl-(acyl carrier protein):phosphate acyltransferase (C18:0) | H+ + Octadecanoyl-ACP (n-C18:0ACP) + Phosphate => Acyl carrier protein + Octadecanoyl-phosphate (n-C18:0) | cytosol | - | SEED_fig_75687_3_peg_1364 or (SEED_fig_75687_3_peg_1361 and SEED_fig_75687_3_peg_1364) | -
APG3PAT180: Acyl-phosphate:glycerol-3-phosphate acyltransferase (C18:0) | Glycerol 3-phosphate + Octadecanoyl-phosphate (n-C18:0) => 1-octadecanoyl-sn-glycerol 3-phosphate + H+ + Phosphate | cytosol | - | - | -
AGPAT180: 1-octadecanoyl-sn-glycerol 3-phosphate O-acyltransferase (n-C18:0) | 1-octadecanoyl-sn-glycerol 3-phosphate + Octadecanoyl-ACP (n-C18:0ACP) => Acyl carrier protein + 1,2-dioctadecanoyl-sn-glycerol 3-phosphate | cytosol | 2.3.1.51 | SEED_fig_75687_3_peg_1032 | -
DASYN180: CDP-diacylglycerol synthetase (n-C18:0) | CTP + H+ + 1,2-dioctadecanoyl-sn-glycerol 3-phosphate => CDP-1,2-dioctadecanoylglycerol + Diphosphate | cytosol | 2.7.7.41 | SEED_fig_75687_3_peg_2803 | -
PGSA180: Phosphatidylglycerol synthase (n-C18:0) | CDP-1,2-dioctadecanoylglycerol + Glycerol 3-phosphate => CMP + H+ + Phosphatidylglycerophosphate (dioctadecanoyl, n-C18:0) | cytosol | 2.7.8.5 | SEED_fig_75687_3_peg_1335 | -
PGPP180: Phosphatidylglycerol phosphate phosphatase (n-C18:0) | H2O + Phosphatidylglycerophosphate (dioctadecanoyl, n-C18:0) => Phosphatidylglycerol (dioctadecanoyl, n-C18:0) + Phosphate | cytosol | 3.1.3.27 | SEED_fig_75687_3_peg_2918 | -
PSSA180: Phosphatidylserine syntase (n-C18:0) | CDP-1,2-dioctadecanoylglycerol + L-Serine => CMP + H+ + Phosphatidylserine (dioctadecanoyl, n-C18:0) | cytosol | 2.7.8.8 | SEED_fig_75687_3_peg_982 | -
PSD180: Phosphatidylserine decarboxylase (n-C18:0) | H+ + Phosphatidylserine (dioctadecanoyl, n-C18:0) => CO2 + Phosphatidylethanolamine (dioctadecanoyl, n-C18:0) | cytosol | 4.1.1.65 | SEED_fig_75687_3_peg_1785 | -
PAPA180: Phosphatidate phosphatase (n-C18:0) | H2O + 1,2-dioctadecanoyl-sn-glycerol 3-phosphate => 1,2-Diacyl-sn-glycerol (dioctadecanoyl, n-C18:0) + Phosphate | cytosol | - | - | -
DAGK180: Diacylglycerol kinase (n-C18:0) | 1,2-Diacyl-sn-glycerol (dioctadecanoyl, n-C18:0) + ATP => ADP + H+ + 1,2-dioctadecanoyl-sn-glycerol 3-phosphate | cytosol | - | SEED_fig_75687_3_peg_1561 | -
ACPPAT181: Acyl-(acyl carrier protein):phosphate acyltransferase (C18:1) | H+ + Cis-octadec-11-enoyl-[acyl-carrier protein] (n-C18:1) + Phosphate => Acyl carrier protein + Octadecanoyl-phosphate (n-C18:1) | cytosol | - | SEED_fig_75687_3_peg_1364 or (SEED_fig_75687_3_peg_1361 and SEED_fig_75687_3_peg_1364) | -
APG3PAT181: Acyl-phosphate:glycerol-3-phosphate acyltransferase (C18:1) | Glycerol 3-phosphate + Octadecanoyl-phosphate (n-C18:1) => 1-octadec-11-enoyl-sn-glycerol 3-phosphate + H+ + Phosphate | cytosol | - | - | -
AGPAT181: 1-octadec-7-enoyl-sn-glycerol 3-phosphate O-acyltransferase (n-C18:1) | 1-octadec-11-enoyl-sn-glycerol 3-phosphate + Cis-octadec-11-enoyl-[acyl-carrier protein] (n-C18:1) => Acyl carrier protein + 1,2-dioctadec-11-enoyl-sn-glycerol 3-phosphate | cytosol | 2.3.1.51 | SEED_fig_75687_3_peg_1032 | -
DASYN181: CDP-diacylglycerol synthetase (n-C18:1) | CTP + H+ + 1,2-dioctadec-11-enoyl-sn-glycerol 3-phosphate => CDP-1,2-dioctadec-11-enoylglycerol + Diphosphate | cytosol | 2.7.7.41 | SEED_fig_75687_3_peg_2803 | -
PGSA181: Phosphatidylglycerol synthase (n-C18:1) | CDP-1,2-dioctadec-11-enoylglycerol + Glycerol 3-phosphate => CMP + H+ + Phosphatidylglycerophosphate (dioctadec-11-enoyl, n-C18:1) | cytosol | 2.7.8.5 | SEED_fig_75687_3_peg_1335 | -
PGPP181: Phosphatidylglycerol phosphate phosphatase (n-C18:1) | H2O + Phosphatidylglycerophosphate (dioctadec-11-enoyl, n-C18:1) => Phosphatidylglycerol (dioctadec-11-enoyl, n-C18:1) + Phosphate | cytosol | 3.1.3.27 | SEED_fig_75687_3_peg_2918 | -
PSSA181: Phosphatidylserine syntase (n-C18:1) | CDP-1,2-dioctadec-11-enoylglycerol + L-Serine => CMP + H+ + Phosphatidylserine (dioctadec-11-enoyl, n-C18:1) | cytosol | 2.7.8.8 | SEED_fig_75687_3_peg_982 | -
PSD181: Phosphatidylserine decarboxylase (n-C18:1) | H+ + Phosphatidylserine (dioctadec-11-enoyl, n-C18:1) => CO2 + Phosphatidylethanolamine (dioctadec-11-enoyl, n-C18:1) | cytosol | 4.1.1.65 | SEED_fig_75687_3_peg_1785 | -
ALR4x: Aldose reductase (acetol) | Acetol + H+ + NADH => (R)-Propane-1,2-diol + NAD+ | cytosol | - | SEED_fig_75687_3_peg_2191 | -
DAGK160: Diacylglycerol kinase (n-C16:0) | 1,2-Diacyl-sn-glycerol (dihexadecanoyl, n-C16:0) + ATP => ADP + H+ + 1,2-dihexadecanoyl-sn-glycerol 3-phosphate | cytosol | 2.7.1.107 | SEED_fig_75687_3_peg_1561 | -
DAGK161: Diacylglycerol kinase (n-C16:1) | 1,2-Diacyl-sn-glycerol (dihexadec-9-enoyl, n-C16:1) + ATP => ADP + H+ + 1,2-dihexadec-9-enoyl-sn-glycerol 3-phosphate | cytosol | - | SEED_fig_75687_3_peg_1561 | -
DAGK181: Diacylglycerol kinase (n-C18:1) | 1,2-Diacyl-sn-glycerol (dioctadec-11-enoyl, n-C18:1) + ATP => ADP + H+ + 1,2-dioctadec-11-enoyl-sn-glycerol 3-phosphate | cytosol | - | SEED_fig_75687_3_peg_1561 | -
GPDDA1: Glycerophosphodiester phosphodiesterase (Glycerophosphocholine) | Sn-Glycero-3-phosphocholine + H2O => Choline + Glycerol 3-phosphate + H+ | cytosol | 3.1.4.46 | SEED_fig_75687_3_peg_1931 | -
G3PAT120: Glycerol-3-phosphate acyltransferase (C12:0) | Dodecanoyl-ACP (n-C12:0ACP) + Glycerol 3-phosphate => 1-dodecanoyl-sn-glycerol 3-phosphate + Acyl carrier protein | cytosol | 2.3.1.15 | SEED_fig_75687_3_peg_1361 or SEED_fig_75687_3_peg_2246 or (SEED_fig_75687_3_peg_1361 and SEED_fig_75687_3_peg_2246) | -
AGPAT120: 1-tetradecanoyl-sn-glycerol 3-phosphate O-acyltransferase (n-C12:0) | 1-dodecanoyl-sn-glycerol 3-phosphate + Dodecanoyl-ACP (n-C12:0ACP) => Acyl carrier protein + 1,2-didodecanoyl-sn-glycerol 3-phosphate | cytosol | 2.3.1.51 | SEED_fig_75687_3_peg_1032 | -
DASYN120: CDP-diacylglycerol synthetase (n-C12:0) | CTP + H+ + 1,2-didodecanoyl-sn-glycerol 3-phosphate => CDP-1,2-didodecanoylglycerol + Diphosphate | cytosol | 2.7.7.41 | SEED_fig_75687_3_peg_2803 | -
PGSA120: Phosphatidylglycerol synthase (n-C12:0) | CDP-1,2-didodecanoylglycerol + Glycerol 3-phosphate => CMP + H+ + Phosphatidylglycerophosphate (didodecanoyl, n-C12:0) | cytosol | 2.7.8.5 | SEED_fig_75687_3_peg_1335 | -
PGPP120: Phosphatidylglycerol phosphate phosphatase (n-C14:0) | H2O + Phosphatidylglycerophosphate (didodecanoyl, n-C12:0) => Phosphatidylglycerol (didodecanoyl, n-C12:0) + Phosphate | cytosol | 3.1.3.27 | SEED_fig_75687_3_peg_2918 | -
PSSA120: Phosphatidylserine syntase (n-C12:0) | CDP-1,2-didodecanoylglycerol + L-Serine => CMP + H+ + Phosphatidylserine (didodecanoyl, n-C12:0) | cytosol | 2.7.8.8 | SEED_fig_75687_3_peg_982 | -
PSD120: Phosphatidylserine decarboxylase (n-C12:0) | H+ + Phosphatidylserine (didodecanoyl, n-C12:0) => CO2 + Phosphatidylethanolamine (didodecanoyl, n-C12:0) | cytosol | 4.1.1.65 | SEED_fig_75687_3_peg_1785 | -
PAPA120: Phosphatidate phosphatase (n-C12:0) | H2O + 1,2-didodecanoyl-sn-glycerol 3-phosphate => 1,2-Diacyl-sn-glycerol (didodecanoyl, n-C12:0) + Phosphate | cytosol | - | - | -
DAGK120: Diacylglycerol kinase (n-C12:0) | 1,2-Diacyl-sn-glycerol (didodecanoyl, n-C12:0) + ATP => ADP + H+ + 1,2-didodecanoyl-sn-glycerol 3-phosphate | cytosol | - | SEED_fig_75687_3_peg_1561 | -
G3PAT140: Glycerol-3-phosphate acyltransferase (C14:0) | Glycerol 3-phosphate + Myristoyl-ACP (n-C14:0ACP) => 1-tetradecanoyl-sn-glycerol 3-phosphate + Acyl carrier protein | cytosol | 2.3.1.15 | SEED_fig_75687_3_peg_1361 or SEED_fig_75687_3_peg_2246 or (SEED_fig_75687_3_peg_1361 and SEED_fig_75687_3_peg_2246) | -
G3PAT141: Glycerol-3-phosphate acyltransferase (C14:1) | Glycerol 3-phosphate + Cis-tetradec-7-enoyl-[acyl-carrier protein] (n-C14:1) => 1-tetradec-7-enoyl-sn-glycerol 3-phosphate + Acyl carrier protein | cytosol | 2.3.1.15 | SEED_fig_75687_3_peg_1361 or SEED_fig_75687_3_peg_2246 or (SEED_fig_75687_3_peg_1361 and SEED_fig_75687_3_peg_2246) | -
AGPAT141: 1-tetradec-7-enoyl-sn-glycerol 3-phosphate O-acyltransferase (n-C14:1) | 1-tetradec-7-enoyl-sn-glycerol 3-phosphate + Cis-tetradec-7-enoyl-[acyl-carrier protein] (n-C14:1) => Acyl carrier protein + 1,2-ditetradec-7-enoyl-sn-glycerol 3-phosphate | cytosol | 2.3.1.51 | SEED_fig_75687_3_peg_1032 | -
DASYN141: CDP-diacylglycerol synthetase (n-C14:1) | CTP + H+ + 1,2-ditetradec-7-enoyl-sn-glycerol 3-phosphate => CDP-1,2-ditetradec-7-enoylglycerol + Diphosphate | cytosol | 2.7.7.41 | SEED_fig_75687_3_peg_2803 | -
PGSA141: Phosphatidylglycerol synthase (n-C14:1) | CDP-1,2-ditetradec-7-enoylglycerol + Glycerol 3-phosphate => CMP + H+ + Phosphatidylglycerophosphate (ditetradec-7-enoyl, n-C14:1) | cytosol | - | SEED_fig_75687_3_peg_1335 | -
PGPP141: Phosphatidylglycerol phosphate phosphatase (n-C14:1) | H2O + Phosphatidylglycerophosphate (ditetradec-7-enoyl, n-C14:1) => Phosphatidylglycerol (ditetradec-7-enoyl, n-C14:1) + Phosphate | cytosol | - | SEED_fig_75687_3_peg_2918 | -
PAPA141: Phosphatidate phosphatase (n-C14:1) | H2O + 1,2-ditetradec-7-enoyl-sn-glycerol 3-phosphate => 1,2-Diacyl-sn-glycerol (ditetradec-7-enoyl, n-C14:1) + Phosphate | cytosol | - | - | -
DAGK141: Diacylglycerol kinase (n-C14:1) | 1,2-Diacyl-sn-glycerol (ditetradec-7-enoyl, n-C14:1) + ATP => ADP + H+ + 1,2-ditetradec-7-enoyl-sn-glycerol 3-phosphate | cytosol | - | SEED_fig_75687_3_peg_1561 | -
G3PAT160: Glycerol-3-phosphate acyltransferase (C16:0) | Glycerol 3-phosphate + Palmitoyl-ACP (n-C16:0ACP) => 1-hexadecanoyl-sn-glycerol 3-phosphate + Acyl carrier protein | cytosol | 2.3.1.15 | SEED_fig_75687_3_peg_1361 or SEED_fig_75687_3_peg_2192 or SEED_fig_75687_3_peg_2246 or (SEED_fig_75687_3_peg_1361 and SEED_fig_75687_3_peg_2246) | -
G3PAT161: Glycerol-3-phosphate acyltransferase (C16:1) | Glycerol 3-phosphate + Cis-hexadec-9-enoyl-[acyl-carrier protein] (n-C16:1) => 1-hexadec-9-enoyl-sn-glycerol 3-phosphate + Acyl carrier protein | cytosol | 2.3.1.15 | SEED_fig_75687_3_peg_1361 or SEED_fig_75687_3_peg_2192 or SEED_fig_75687_3_peg_2246 or (SEED_fig_75687_3_peg_1361 and SEED_fig_75687_3_peg_2246) | -
G3PAT180: Glycerol-3-phosphate acyltransferase (C18:0) | Glycerol 3-phosphate + Octadecanoyl-ACP (n-C18:0ACP) => 1-octadecanoyl-sn-glycerol 3-phosphate + Acyl carrier protein | cytosol | 2.3.1.15 | SEED_fig_75687_3_peg_1361 or SEED_fig_75687_3_peg_2192 or SEED_fig_75687_3_peg_2246 or (SEED_fig_75687_3_peg_1361 and SEED_fig_75687_3_peg_2246) | -
G3PAT181: Glycerol-3-phosphate acyltransferase (C18:1) | Glycerol 3-phosphate + Cis-octadec-11-enoyl-[acyl-carrier protein] (n-C18:1) => 1-octadec-11-enoyl-sn-glycerol 3-phosphate + Acyl carrier protein | cytosol | 2.3.1.15 | SEED_fig_75687_3_peg_1361 or SEED_fig_75687_3_peg_2192 or SEED_fig_75687_3_peg_2246 or (SEED_fig_75687_3_peg_1361 and SEED_fig_75687_3_peg_2246) | -
GPDDA2: Glycerophosphodiester phosphodiesterase (Glycerophosphoethanolamine) | Sn-Glycero-3-phosphoethanolamine + H2O => Ethanolamine + Glycerol 3-phosphate + H+ | cytosol | 3.1.4.46 | SEED_fig_75687_3_peg_1931 or SEED_fig_75687_3_peg_2835 | -
GPDDA3: Glycerophosphodiester phosphodiesterase (Glycerophosphoserine) | Glycerophosphoserine + H2O => Glycerol 3-phosphate + H+ + L-Serine | cytosol | 3.1.4.46 | SEED_fig_75687_3_peg_1931 | -
GPDDA4: Glycerophosphodiester phosphodiesterase (Glycerophosphoglycerol) | Glycerophosphoglycerol + H2O => Glycerol + Glycerol 3-phosphate + H+ | cytosol | 3.1.4.46 | SEED_fig_75687_3_peg_1931 | -
GPDDA5: Glycerophosphodiester phosphodiesterase (Glycerophosphoinositol) | Sn-Glycero-3-phospho-1-inositol + H2O => Glycerol 3-phosphate + H+ + Myo-Inositol | cytosol | 3.1.4.44 | SEED_fig_75687_3_peg_1931 | -
PGPP120pp: Phosphatidylglycerol phosphate phosphatase (periplasm, n-C14:0) | H2O + Phosphatidylglycerophosphate (didodecanoyl, n-C12:0) => Phosphatidylglycerol (didodecanoyl, n-C12:0) + Phosphate | periplasm | 3.1.3.27 | SEED_fig_75687_3_peg_2918 | -
PLIPA1G120pp: Phospholipase A1 (phosphatidylglycerol, n-C12:0) (periplasm) | H2O + Phosphatidylglycerol (didodecanoyl, n-C12:0) => 2-Acyl-sn-glycero-3-phosphoglycerol (n-C12:0) + Dodecanoate (n-C12:0) + H+ | periplasm | - | - | -
PLIPA2G120pp: Phospholipase A2 (phosphatidylglycerol, n-C12:0) (periplasm) | H2O + Phosphatidylglycerol (didodecanoyl, n-C12:0) => 1-Acyl-sn-glycero-3-phosphoglycerol (n-C12:0) + Dodecanoate (n-C12:0) + H+ | periplasm | - | - | -
LPLIPAL1G120pp: Lysophospholipase L1 (2-acylglycerophosphoglycerol, n-C12:0) (periplasm) | 1-Acyl-sn-glycero-3-phosphoglycerol (n-C12:0) + H2O => Dodecanoate (n-C12:0) + Glycerophosphoglycerol + H+ | periplasm | - | SEED_fig_75687_3_peg_436 | -
PGPP140pp: Phosphatidylglycerol phosphate phosphatase (periplasm, n-C14:0) | H2O + Phosphatidylglycerophosphate (ditetradecanoyl, n-C14:0) => Phosphatidylglycerol (ditetradecanoyl, n-C14:0) + Phosphate | periplasm | - | SEED_fig_75687_3_peg_2918 | -
PLIPA1G140pp: Phospholipase A1 (phosphatidylglycerol, n-C14:0) (periplasm) | H2O + Phosphatidylglycerol (ditetradecanoyl, n-C14:0) => 2-Acyl-sn-glycero-3-phosphoglycerol (n-C14:0) + H+ + Tetradecanoate (n-C14:0) | periplasm | - | - | -
PLIPA2G140pp: Phospholipase A2 (phosphatidylglycerol, n-C14:0) (periplasm) | H2O + Phosphatidylglycerol (ditetradecanoyl, n-C14:0) => 1-Acyl-sn-glycero-3-phosphoglycerol (n-C14:0) + H+ + Tetradecanoate (n-C14:0) | periplasm | - | - | -
LPLIPAL1G140pp: Lysophospholipase L1 (2-acylglycerophosphoglycerol, n-C14:0) (periplasm) | 1-Acyl-sn-glycero-3-phosphoglycerol (n-C14:0) + H2O => Glycerophosphoglycerol + H+ + Tetradecanoate (n-C14:0) | periplasm | - | SEED_fig_75687_3_peg_436 | -
PGPP141pp: Phosphatidylglycerol phosphate phosphatase (periplasm, n-C14:1) | H2O + Phosphatidylglycerophosphate (ditetradec-7-enoyl, n-C14:1) => Phosphatidylglycerol (ditetradec-7-enoyl, n-C14:1) + Phosphate | periplasm | - | SEED_fig_75687_3_peg_2918 | -
PLIPA1G141pp: Phospholipase A1 (phosphatidylglycerol, n-C14:1) (periplasm) | H2O + Phosphatidylglycerol (ditetradec-7-enoyl, n-C14:1) => 2-Acyl-sn-glycero-3-phosphoglycerol (n-C14:1) + H+ + Tetradecenoate (n-C14:1) | periplasm | - | - | -
PLIPA2G141pp: Phospholipase A2 (phosphatidylglycerol, n-C14:1) (periplasm) | H2O + Phosphatidylglycerol (ditetradec-7-enoyl, n-C14:1) => 1-Acyl-sn-glycero-3-phosphoglycerol (n-C14:1) + H+ + Tetradecenoate (n-C14:1) | periplasm | - | - | -
LPLIPAL1G141pp: Lysophospholipase L1 (2-acylglycerophosphoglycerol, n-C14:1) (periplasm) | 1-Acyl-sn-glycero-3-phosphoglycerol (n-C14:1) + H2O => Glycerophosphoglycerol + H+ + Tetradecenoate (n-C14:1) | periplasm | - | SEED_fig_75687_3_peg_436 | -
PGPP160pp: Phosphatidylglycerol phosphate phosphatase (periplasm, n-C16:0) | H2O + Phosphatidylglycerophosphate (dihexadecanoyl, n-C16:0) => Phosphatidylglycerol (dihexadecanoyl, n-C16:0) + Phosphate | periplasm | 3.1.3.27 | SEED_fig_75687_3_peg_2918 | -
PLIPA1G160pp: Phospholipase A1 (phosphatidylglycerol, n-C16:0) (periplasm) | H2O + Phosphatidylglycerol (dihexadecanoyl, n-C16:0) => 2-Acyl-sn-glycero-3-phosphoglycerol (n-C16:0) + H+ + Hexadecanoate (n-C16:0) | periplasm | - | - | -
PLIPA2G160pp: Phospholipase A2 (phosphatidylglycerol, n-C16:0) (periplasm) | H2O + Phosphatidylglycerol (dihexadecanoyl, n-C16:0) => 1-Acyl-sn-glycero-3-phosphoglycerol (n-C16:0) + H+ + Hexadecanoate (n-C16:0) | periplasm | - | - | -
LPLIPAL1G160pp: Lysophospholipase L1 (2-acylglycerophosphoglycerol, n-C16:0) (periplasm) | 1-Acyl-sn-glycero-3-phosphoglycerol (n-C16:0) + H2O => Glycerophosphoglycerol + H+ + Hexadecanoate (n-C16:0) | periplasm | - | SEED_fig_75687_3_peg_436 | -
PGPP161pp: Phosphatidylglycerol phosphate phosphatase (periplasm, n-C16:1) | H2O + Phosphatidylglycerophosphate (dihexadec-9-enoyl, n-C16:1) => Phosphatidylglycerol (dihexadec-9-enoyl, n-C16:1) + Phosphate | periplasm | 3.1.3.27 | SEED_fig_75687_3_peg_2918 | -
PLIPA1G161pp: Phospholipase A1 (phosphatidylglycerol, n-C16:1) (periplasm) | H2O + Phosphatidylglycerol (dihexadec-9-enoyl, n-C16:1) => 2-Acyl-sn-glycero-3-phosphoglycerol (n-C16:1) + H+ + Hexadecenoate (n-C16:1) | periplasm | - | - | -
PLIPA2G161pp: Phospholipase A2 (phosphatidylglycerol, n-C16:1) (periplasm) | H2O + Phosphatidylglycerol (dihexadec-9-enoyl, n-C16:1) => 1-Acyl-sn-glycero-3-phosphoglycerol (n-C16:1) + H+ + Hexadecenoate (n-C16:1) | periplasm | - | - | -
LPLIPAL1G161pp: Lysophospholipase L1 (2-acylglycerophosphoglycerol, n-C16:1) (periplasm) | 1-Acyl-sn-glycero-3-phosphoglycerol (n-C16:1) + H2O => Glycerophosphoglycerol + H+ + Hexadecenoate (n-C16:1) | periplasm | - | SEED_fig_75687_3_peg_436 | -
PGPP180pp: Phosphatidylglycerol phosphate phosphatase (periplasm, n-C18:0) | H2O + Phosphatidylglycerophosphate (dioctadecanoyl, n-C18:0) => Phosphatidylglycerol (dioctadecanoyl, n-C18:0) + Phosphate | periplasm | 3.1.3.27 | SEED_fig_75687_3_peg_2918 | -
PLIPA1G180pp: Phospholipase A1 (phosphatidylglycerol, n-C18:0) (periplasm) | H2O + Phosphatidylglycerol (dioctadecanoyl, n-C18:0) => 2-Acyl-sn-glycero-3-phosphoglycerol (n-C18:0) + H+ + Octadecanoate (n-C18:0) | periplasm | - | - | -
PLIPA2G180pp: Phospholipase A2 (phosphatidylglycerol, n-C18:0) (periplasm) | H2O + Phosphatidylglycerol (dioctadecanoyl, n-C18:0) => 1-Acyl-sn-glycero-3-phosphoglycerol (n-C18:0) + H+ + Octadecanoate (n-C18:0) | periplasm | - | - | -
LPLIPAL1G180pp: Lysophospholipase L1 (2-acylglycerophosphoglycerol, n-C18:0) (periplasm) | 1-Acyl-sn-glycero-3-phosphoglycerol (n-C18:0) + H2O => Glycerophosphoglycerol + H+ + Octadecanoate (n-C18:0) | periplasm | - | SEED_fig_75687_3_peg_436 | -
PGPP181pp: Phosphatidylglycerol phosphate phosphatase (periplasm, n-C18:1) | H2O + Phosphatidylglycerophosphate (dioctadec-11-enoyl, n-C18:1) => Phosphatidylglycerol (dioctadec-11-enoyl, n-C18:1) + Phosphate | periplasm | 3.1.3.27 | SEED_fig_75687_3_peg_2918 | -
PLIPA1G181pp: Phospholipase A1 (phosphatidylglycerol, n-C18:1) (periplasm) | H2O + Phosphatidylglycerol (dioctadec-11-enoyl, n-C18:1) => 2-Acyl-sn-glycero-3-phosphoglycerol (n-C18:1) + H+ + Octadecenoate (n-C18:1) | periplasm | - | - | -
PLIPA2G181pp: Phospholipase A2 (phosphatidylglycerol, n-C18:1) (periplasm) | H2O + Phosphatidylglycerol (dioctadec-11-enoyl, n-C18:1) => 1-Acyl-sn-glycero-3-phosphoglycerol (n-C18:1) + H+ + Octadecenoate (n-C18:1) | periplasm | - | - | -
LPLIPAL1G181pp: Lysophospholipase L1 (2-acylglycerophosphoglycerol, n-C18:1) (periplasm) | 1-Acyl-sn-glycero-3-phosphoglycerol (n-C18:1) + H2O => Glycerophosphoglycerol + H+ + Octadecenoate (n-C18:1) | periplasm | - | SEED_fig_75687_3_peg_436 | -
PLIPA1E120pp: Phospholipase A1 (phosphatidylethanolamine, n-C12:0) (periplasm) | H2O + Phosphatidylethanolamine (didodecanoyl, n-C12:0) => 2-Acyl-sn-glycero-3-phosphoethanolamine (n-C12:0) + Dodecanoate (n-C12:0) + H+ | periplasm | - | - | -
PLIPA1E140pp: Phospholipase A1 (phosphatidylethanolamine, n-C14:0) (periplasm) | H2O + Phosphatidylethanolamine (ditetradecanoyl, n-C14:0) => 2-Acyl-sn-glycero-3-phosphoethanolamine (n-C14:0) + H+ + Tetradecanoate (n-C14:0) | periplasm | - | - | -
PLIPA1E141pp: Phospholipase A1 (phosphatidylethanolamine, n-C14:1) (periplasm) | H2O + Phosphatidylethanolamine (ditetradec-7-enoyl, n-C14:1) => 2-Acyl-sn-glycero-3-phosphoethanolamine (n-C14:1) + H+ + Tetradecenoate (n-C14:1) | periplasm | - | - | -
PLIPA1E161pp: Phospholipase A1 (phosphatidylethanolamine, n-C16:1) (periplasm) | H2O + Phosphatidylethanolamine (dihexadec-9enoyl, n-C16:1) => 2-Acyl-sn-glycero-3-phosphoethanolamine (n-C16:1) + H+ + Hexadecenoate (n-C16:1) | periplasm | - | - | -
PLIPA1E181pp: Phospholipase A1 (phosphatidylethanolamine, n-C18:1) (periplasm) | H2O + Phosphatidylethanolamine (dioctadec-11-enoyl, n-C18:1) => 2-Acyl-sn-glycero-3-phosphoethanolamine (n-C18:1) + H+ + Octadecenoate (n-C18:1) | periplasm | - | - | -
PLIPA2A120pp: Phospholipase A2 (phosphatidate, n-C12:0) (periplasm) | H2O + 1,2-didodecanoyl-sn-glycerol 3-phosphate => 1-dodecanoyl-sn-glycerol 3-phosphate + Dodecanoate (n-C12:0) + H+ | periplasm | 3.1.1.4 | - | -
LPLIPAL1A120pp: Lysophospholipase L1 (2-acylglycerophosphotidate, n-C12:0) (periplasm) | 1-dodecanoyl-sn-glycerol 3-phosphate + H2O => Dodecanoate (n-C12:0) + Glycerol 3-phosphate + H+ | periplasm | 3.1.1.5 | SEED_fig_75687_3_peg_436 | -
PLIPA2A140pp: Phospholipase A2 (phosphatidate, n-C14:0) (periplasm) | H2O + 1,2-ditetradecanoyl-sn-glycerol 3-phosphate => 1-tetradecanoyl-sn-glycerol 3-phosphate + H+ + Tetradecanoate (n-C14:0) | periplasm | 3.1.1.4 | - | -
LPLIPAL1A140pp: Lysophospholipase L1 (2-acylglycerophosphotidate, n-C14:0) (periplasm) | 1-tetradecanoyl-sn-glycerol 3-phosphate + H2O => Glycerol 3-phosphate + H+ + Tetradecanoate (n-C14:0) | periplasm | 3.1.1.5 | SEED_fig_75687_3_peg_436 | -
PLIPA2A141pp: Phospholipase A2 (phosphatidate, n-C14:1) (periplasm) | H2O + 1,2-ditetradec-7-enoyl-sn-glycerol 3-phosphate => 1-tetradec-7-enoyl-sn-glycerol 3-phosphate + H+ + Tetradecenoate (n-C14:1) | periplasm | 3.1.1.4 | - | -
LPLIPAL1A141pp: Lysophospholipase L1 (2-acylglycerophosphotidate, n-C14:1) (periplasm) | 1-tetradec-7-enoyl-sn-glycerol 3-phosphate + H2O => Glycerol 3-phosphate + H+ + Tetradecenoate (n-C14:1) | periplasm | 3.1.1.5 | SEED_fig_75687_3_peg_436 | -
PLIPA2A160pp: Phospholipase A2 (phosphatidate, n-C16:0) (periplasm) | H2O + 1,2-dihexadecanoyl-sn-glycerol 3-phosphate => 1-hexadecanoyl-sn-glycerol 3-phosphate + H+ + Hexadecanoate (n-C16:0) | periplasm | 3.1.1.4 | - | -
LPLIPAL1A160pp: Lysophospholipase L1 (2-acylglycerophosphotidate, n-C16:0) (periplasm) | 1-hexadecanoyl-sn-glycerol 3-phosphate + H2O => Glycerol 3-phosphate + H+ + Hexadecanoate (n-C16:0) | periplasm | 3.1.1.5 | SEED_fig_75687_3_peg_436 | -
PLIPA2A161pp: Phospholipase A2 (phosphatidate, n-C16:1) (periplasm) | H2O + 1,2-dihexadec-9-enoyl-sn-glycerol 3-phosphate => 1-hexadec-9-enoyl-sn-glycerol 3-phosphate + H+ + Hexadecenoate (n-C16:1) | periplasm | - | - | -
LPLIPAL1A161pp: Lysophospholipase L1 (2-acylglycerophosphotidate, n-C16:1) (periplasm) | 1-hexadec-9-enoyl-sn-glycerol 3-phosphate + H2O => Glycerol 3-phosphate + H+ + Hexadecenoate (n-C16:1) | periplasm | - | SEED_fig_75687_3_peg_436 | -
PLIPA2A180pp: Phospholipase A2 (phosphatidate, n-C18:0) (periplasm) | H2O + 1,2-dioctadecanoyl-sn-glycerol 3-phosphate => 1-octadecanoyl-sn-glycerol 3-phosphate + H+ + Octadecanoate (n-C18:0) | periplasm | 3.1.1.4 | - | -
LPLIPAL1A180pp: Lysophospholipase L1 (2-acylglycerophosphotidate, n-C18:0) (periplasm) | 1-octadecanoyl-sn-glycerol 3-phosphate + H2O => Glycerol 3-phosphate + H+ + Octadecanoate (n-C18:0) | periplasm | 3.1.1.5 | SEED_fig_75687_3_peg_436 | -
PLIPA2A181pp: Phospholipase A2 (phosphatidate, n-C18:1) (periplasm) | H2O + 1,2-dioctadec-11-enoyl-sn-glycerol 3-phosphate => 1-octadec-11-enoyl-sn-glycerol 3-phosphate + H+ + Octadecenoate (n-C18:1) | periplasm | - | - | -
LPLIPAL1A181pp: Lysophospholipase L1 (2-acylglycerophosphotidate, n-C18:1) (periplasm) | 1-octadec-11-enoyl-sn-glycerol 3-phosphate + H2O => Glycerol 3-phosphate + H+ + Octadecenoate (n-C18:1) | periplasm | - | SEED_fig_75687_3_peg_436 | -
PLIPA2E120pp: Phospholipase A2 (phosphatidylethanolamine, n-C12:0) (periplasm) | H2O + Phosphatidylethanolamine (didodecanoyl, n-C12:0) => 1-Acyl-sn-glycero-3-phosphoethanolamine (n-C12:0) + Dodecanoate (n-C12:0) + H+ | periplasm | - | - | -
LPLIPAL1E120pp: Lysophospholipase L1 (2-acylglycerophosphoethanolamine, n-C12:0) (periplasm) | 1-Acyl-sn-glycero-3-phosphoethanolamine (n-C12:0) + H2O => Dodecanoate (n-C12:0) + Sn-Glycero-3-phosphoethanolamine + H+ | periplasm | - | SEED_fig_75687_3_peg_436 | -
PLIPA2E160pp: Phospholipase A2 (phosphatidylethanolamine, n-C16:0) (periplasm) | H2O + Phosphatidylethanolamine (dihexadecanoyl, n-C16:0) => 1-Acyl-sn-glycero-3-phosphoethanolamine (n-C16:0) + H+ + Hexadecanoate (n-C16:0) | periplasm | - | - | -
LPLIPAL1E160pp: Lysophospholipase L1 (2-acylglycerophosphoethanolamine, n-C16:0) (periplasm) | 1-Acyl-sn-glycero-3-phosphoethanolamine (n-C16:0) + H2O => Sn-Glycero-3-phosphoethanolamine + H+ + Hexadecanoate (n-C16:0) | periplasm | - | SEED_fig_75687_3_peg_436 | -
PLIPA2E180pp: Phospholipase A2 (phosphatidylethanolamine, n-C18:0) (periplasm) | H2O + Phosphatidylethanolamine (dioctadecanoyl, n-C18:0) => 1-Acyl-sn-glycero-3-phosphoethanolamine (n-C18:0) + H+ + Octadecanoate (n-C18:0) | periplasm | - | - | -
LPLIPAL1E180pp: Lysophospholipase L1 (2-acylglycerophosphoethanolamine, n-C18:0) (periplasm) | 1-Acyl-sn-glycero-3-phosphoethanolamine (n-C18:0) + H2O => Sn-Glycero-3-phosphoethanolamine + H+ + Octadecanoate (n-C18:0) | periplasm | - | SEED_fig_75687_3_peg_436 | -